A KEGG organism pathway
Organism: Streptococcus sp. KHUD_015
Projected from a reference pathway through KEGG orthologs, so not all of it need apply to this organism.
Only part of this genome's gene assignments is listed here.

## Genes
atpA (ACORHU_05975): F-type H+/Na+-transporting ATPase subunit alpha [K02111; EC 7.1.2.2, 7.2.2.1]

Name of this pathway: Photosynthesis - Streptococcus sp. KHUD_015
KEGG pathway stku00195
Class: Metabolism > Energy metabolism

## Modules complete in this genome
F-type ATPase, prokaryotes and chloroplasts (M00157)
